Path2Models BMID000000141351: Tyrosine metabolism
Organism: Aspergillus niger (strain CBS 513.88 / FGSC A1513)
32 reactions and 32 genes.
The model assigns no subsystems; reactions are grouped by the KEGG pathway of their KEGG reaction, so a group may be only a fragment of its pathway. Arrows are two-way because the pipeline did not curate directions.

1. L-tyrosine:2-oxoglutarate aminotransferase (MNXR32524_i), EC 2.6.1.1, 2.6.1.5, 2.6.1.57, 2.6.1.9
   2-oxoglutarate + L-tyrosine zwitterion ⇌ 3-(4-hydroxyphenyl)pyruvate + L-glutamate  (intracellular)
   Genes: ANI_1_766024 or ANI_1_1044184 or ANI_1_956104 or ANI_1_3136014

2. 4-Hydroxyphenylpyruvate:oxygen oxidoreductase (hydroxylating,decarboxylating) (MNXR120_i), EC 1.13.11.27
   CO(2) + homogentisate ⇌ 3-(4-hydroxyphenyl)pyruvate + dioxygen  (intracellular)
   Genes: ANI_1_1220184 or ANI_1_1596184 or ANI_1_1880074 or ANI_1_230064 or ANI_1_310094

3. L-Tyrosine:oxygen oxidoreductase (deaminating) (MNXR14134_i), EC 1.4.3.2
   H(+) + H2O + dioxygen + L-tyrosine zwitterion ⇌ H(+) + NH4(+) + 3-(4-hydroxyphenyl)pyruvate + hydrogen peroxide  (intracellular)
   Genes: ANI_1_1044184 or ANI_1_3136014 or ANI_1_766024 or ANI_1_956104

4. L-tyrosine:pyruvate aminotransferase (MNXR18726_i), EC 2.6.1.58
   pyruvate + L-tyrosine zwitterion ⇌ 3-(4-hydroxyphenyl)pyruvate + L-alanine zwitterion  (intracellular)
   Genes: ANI_1_1044184 or ANI_1_3136014 or ANI_1_766024 or ANI_1_956104

5. L-Normetanephrine:oxygen oxidoreductase (deaminating) (copper-containing) (MNXR55694_i), EC 1.4.3.4
   H2O + dioxygen + L-Normetanephrine ⇌ NH4(+) + 3-methoxy-4-hydroxyphenylglycolaldehyde + hydrogen peroxide  (intracellular)
   Genes: ANI_1_2298014 or ANI_1_830114

6. L-Metanephrine:oxygen oxidoreductase (deaminating) (flavin-containing) (MNXR56292_i), EC 1.4.3.4
   H(+) + H2O + dioxygen + Metanephrine ⇌ H(+) + 3-methoxy-4-hydroxyphenylglycolaldehyde + hydrogen peroxide + methylammonium  (intracellular)
   Genes: ANI_1_2298014 or ANI_1_830114

7. 4-[(1R)-1-Hydroxy-2-(methylamino)ethyl]-1,2-benzenediol:oxygen oxidoreductase(deaminating)(flavin-containing) (MNXR54917_i), EC 1.4.3.4
   H2O + R-adrenaline + dioxygen ⇌ 3,4-dihydroxymandelaldehyde + hydrogen peroxide + methylammonium  (intracellular)
   Genes: ANI_1_2298014 or ANI_1_830114

8. 4-[(1R)-2-Amino-1-hydroxyethyl]-1,2-benzenediol:oxygen oxidoreductase(deaminating)(flavin-containing) (MNXR54918_i), EC 1.4.3.4
   H(+) + H2O + dioxygen + noradrenaline ⇌ H(+) + NH4(+) + 3,4-dihydroxymandelaldehyde + hydrogen peroxide  (intracellular)
   Genes: ANI_1_2298014 or ANI_1_830114

9. 3,4-dihydroxyphenylethyleneglycol:NAD+ oxidoreductase (MNXR111_i), EC 1.1.1.1
   3,4-dihydroxyphenylethyleneglycol + NAD(+) ⇌ H(+) + NADH(2-) + 3,4-dihydroxymandelaldehyde  (intracellular)
   Genes: ANI_1_1638014 or ANI_1_212154 or ANI_1_58174

10. Succinate-semialdehyde:NAD+ oxidoreductase (MNXR4909_i), EC 1.2.1.16, 1.2.1.24
   2 H(+) + NADH(2-) + succinate(2-) ⇌ 4-oxobutanoate + H2O + NAD(+)  (intracellular)
   Genes: ANI_1_530184

11. Succinate-semialdehyde:NADP+ oxidoreductase (MNXR4910_i), EC 1.2.1.16, 1.2.1.79
   2 H(+) + succinate(2-) + NADPH ⇌ 4-oxobutanoate + H2O + NADP(+)  (intracellular)
   Genes: ANI_1_530184

12. 4-hydroxy-2-oxo-heptandioate succinate semialdehyde-lyase (pyruvate-forming) (MNXR59271_i), EC 4.1.2.-, 4.1.2.n4
   4-oxobutanoate + pyruvate ⇌ 4-hydroxy-2-ketopimelate  (intracellular)
   Genes: ANI_1_1162034 or ANI_1_1814104

13. 4-(2-Aminoethyl)-1,2-benzenediol:oxygen oxidoreductase(deaminating)(flavin-containing) (MNXR222_i), EC 1.4.3.21, 1.4.3.4, 1.4.3.6, 1.4.9.2
   H2O + dopamine + dioxygen ⇌ 3,4-dihydroxyphenylacetaldehyde + NH4(+) + hydrogen peroxide  (intracellular)
   Genes: ANI_1_2298014 or ANI_1_830114 or ANI_1_154 or ANI_1_156084 or ANI_1_1910064 or ANI_1_550114 or ANI_1_80034

14. 3-Methoxytyramine:oxygen oxidoreductase (deaminating) (copper-containing) (MNXR179_i), EC 1.4.3.4
   H2O + 3-methoxytyramine + dioxygen ⇌ NH4(+) + hydrogen peroxide + (4-hydroxy-3-methoxyphenyl)acetaldehyde  (intracellular)
   Genes: ANI_1_2298014 or ANI_1_830114

15. Tyramine:oxygen oxidoreductase(deaminating)(flavin-containing) (MNXR5174_i), EC 1.4.3.21, 1.4.3.22, 1.4.3.4, 1.4.3.6, 1.4.9.2
   H2O + dioxygen + tyramine ⇌ NH4(+) + hydrogen peroxide + (4-hydroxyphenyl)acetaldehyde  (intracellular)
   Genes: ANI_1_2298014 or ANI_1_830114 or ANI_1_154 or ANI_1_156084 or ANI_1_1910064 or ANI_1_550114 or ANI_1_80034

16. Gentisate:oxygen 1,2-oxidoreductase (decyclizing) (MNXR7211_i), EC 1.13.11.4
   H(+) + 3-maleylpyruvate ⇌ dioxygen + 2,5-dihydroxybenzoate  (intracellular)
   Genes: ANI_1_114164

17. Homogentisate:oxygen 1,2-oxidoreductase (decyclizing) (MNXR2959_i), EC 1.13.11.5
   H(+) + 4-maleylacetoacetate ⇌ homogentisate + dioxygen  (intracellular)
   Genes: ANI_1_306094

18. 5,6-dihydroxyindole:oxygen oxidoreductase (MNXR59729_i), EC 1.14.18.1
   2 H2O + 2 indole-5,6-quinone ⇌ 2 5,6-dihydroxyindole + dioxygen  (intracellular)
   Genes: ANI_1_1250014 or ANI_1_1798134 or ANI_1_26034

19. L-Tyrosine,L-dopa:oxygen oxidoreductase (MNXR5622_i), EC 1.10.3.1, 1.14.18.1
   L-dopa zwitterion + dioxygen + L-tyrosine zwitterion ⇌ L-dopaquinone zwitterion + H2O + L-dopa zwitterion  (intracellular)
   Genes: ANI_1_1250014 or ANI_1_1798134 or ANI_1_26034

20. 3,4-Dihydroxy-L-phenylalanine carboxy-lyase (MNXR159_i), EC 4.1.1.25, 4.1.1.28
   H(+) + L-dopa zwitterion ⇌ CO(2) + dopamine  (intracellular)
   Genes: ANI_1_2316014

21. L-tyrosine carboxy-lyase (tyramine-forming) (MNXR5171_i), EC 4.1.1.25, 4.1.1.28
   H(+) + L-tyrosine zwitterion ⇌ CO(2) + tyramine  (intracellular)
   Genes: ANI_1_2316014

22. S-Adenosyl-L-methionine:catechol O-methyltransferase (MNXR1764_i), EC 2.1.1.6
   H(+) + S-adenosyl-L-homocysteine + 3-methoxytyramine ⇌ S-adenosyl-L-methionine + dopamine  (intracellular)
   Genes: ANI_1_376154

23. S-Adenosyl-L-methionine:catechol O-methyltransferase (MNXR55899_i), EC 2.1.1.6
   2 H(+) + S-adenosyl-L-homocysteine + L-Normetanephrine ⇌ H(+) + S-adenosyl-L-methionine + noradrenaline  (intracellular)
   Genes: ANI_1_376154

24. S-Adenosyl-L-methionine:catechol O-methyltransferase (MNXR55900_i), EC 2.1.1.6
   2 H(+) + S-adenosyl-L-homocysteine + Metanephrine ⇌ H(+) + S-adenosyl-L-methionine + R-adrenaline  (intracellular)
   Genes: ANI_1_376154

25. S-Adenosyl-L-methionine:catechol O-methyltransferase (MNXR15821_i), EC 2.1.1.6
   2 H(+) + S-adenosyl-L-homocysteine + vanillylmandelate ⇌ H(+) + S-adenosyl-L-methionine + 3,4-dihydroxymandelate  (intracellular)
   Genes: ANI_1_376154

26. S-Adenosyl-L-methionine:catechol O-methyltransferase (MNXR15817_i), EC 2.1.1.6
   H(+) + S-adenosyl-L-homocysteine + 3-methoxy-4-hydroxyphenylglycol ⇌ S-adenosyl-L-methionine + 3,4-dihydroxyphenylethyleneglycol  (intracellular)
   Genes: ANI_1_376154

27. S-Adenosyl-L-methionine:catechol O-methyltransferase (MNXR54909_i), EC 2.1.1.6
   H(+) + S-adenosyl-L-homocysteine + homovanillate ⇌ S-adenosyl-L-methionine + (3,4-dihydroxyphenyl)acetate  (intracellular)
   Genes: ANI_1_376154

28. R03943 (MNXR41372_i), EC 2.1.1.-
   H(+) + S-adenosyl-L-homocysteine + Hordenine ⇌ S-adenosyl-L-methionine + N-methyltyraminium  (intracellular)
   Genes: ANI_1_1792104

29. 1,2-Benzenediol:oxygen oxidoreductase (MNXR55970_i), EC 1.10.3.1, 1.14.18.1
   dioxygen + 2 L-tyrosine zwitterion ⇌ 2 L-dopa zwitterion  (intracellular)
   Genes: ANI_1_1250014 or ANI_1_1798134 or ANI_1_26034

30. L-Tyrosine,tetrahydrobiopterin:oxygen oxidoreductase (3-hydroxylating) (MNXR5581_i), EC 1.14.16.2
   5,6,7,8-tetrahydrobiopterin + dioxygen + L-tyrosine zwitterion ⇌ H2O + D-erythro-7,8-dihydrobiopterin + L-dopa zwitterion  (intracellular)
   Genes: ANI_1_1250014 or ANI_1_1798134 or ANI_1_26034

31. 4-Maleylacetoacetate cis-trans-isomerase (MNXR3379_i), EC 5.2.1.2
   4-maleylacetoacetate ⇌ 4-fumarylacetoacetate(2-)  (intracellular)
   Genes: ANI_1_1710094

32. 4-fumarylacetoacetate fumarylhydrolase (MNXR2339_i), EC 3.7.1.2
   H2O + 4-fumarylacetoacetate(2-) ⇌ H(+) + acetoacetate + fumarate(2-)  (intracellular)
   Genes: ANI_1_1712094

Genes: ANI_1_1220184, ANI_1_1596184, ANI_1_1880074, ANI_1_230064, ANI_1_310094, ANI_1_766024, ANI_1_1044184, ANI_1_956104, ANI_1_3136014, ANI_1_530184, ANI_1_2298014, ANI_1_830114, ANI_1_376154, ANI_1_1638014, ANI_1_212154, ANI_1_58174, ANI_1_154, ANI_1_156084, ANI_1_1910064, ANI_1_550114, ANI_1_80034, ANI_1_2316014, ANI_1_114164, ANI_1_1710094, ANI_1_306094, ANI_1_1250014, ANI_1_1798134, ANI_1_26034, ANI_1_1162034, ANI_1_1814104, ANI_1_1792104, ANI_1_1712094